Organism: Escherichia coli
Category: Metabolic

Summary:
Phospholipids are membrane components in E. coli. The major phospholipids of E. coli are phosphatidylethanolamine, phosphatidylglycerol and cardiolipin. All phospholipids contain sn-glycerol-3-phosphate esterified with fatty acids at the sn-1 and sn-2 positions. The reaction starts from a glycerone phosphate (dihydroxyacetone phosphate) produced in glycolysis. The glycerone phosphate is transformed to a sn-glycerol 3-phosphate (glycerol 3 phosphate) by NADPH driven glycerol-3-phosphate dehydrogenase. Sn-glycerol 3-phosphate is transformed to a 1-acyl-sn-glycerol 3-phosphate(1-oleyl-2-lyso-phosphatidate , 1-palmitoylglycerol 3-phosphate , 1-stearoyl-sn-glycerol 3-phosphate). This can be achieve by a sn-glycerol-3-phosphate 1-0-acyltransferase that interacts either with a long-chain acyl-CoA or with an acyl-[acp]. The 1-acyl-sn-glycerol 3-phosphate is transformed into a 1,2-diacyl-sn-glycerol 3-phosphate through a 1-acylglycerol-3-phosphate O-acyltransferase. This compound is then converted into a CPD-diacylglycerol through a CTP (phosphatidate cytididyltransferase. CPD-diacylglycerol can be transformed either to a L-1-phosphatidylserine or a L-1-phosphatidylglycerol-phosphate through a phosphatidylserine synthase or a phosphatidylglycerophosphate synthase respectively. The L-1-phosphatidylserine transforms into L-1-phosphatidylethanolamine through a phosphatidylserine decarboxylase, o the other hand L-1-phosphatidylglycerol-phosphate gets transformed into a L-1-phosphatidyl-glycerol through a phosphatidylglycerophosphatase. These 2 products combines produce a cardiolipin and a ethanolamine. The L-1 phosphatidyl-glycerol can also interact with cardiolipin synthase resulting in a glycerol and a cardiolipin.

References:
PMID 26443744

Pathway: Phospholipid Biosynthesis CL(10:0/16:0/16:1(9Z)/28:0) (PW756800)